Cardiolipin Biosynthesis CL(22:6(4Z,7Z,10Z,13Z,16Z,19Z)/22:6(4Z,7Z,10Z,13Z,16Z,19Z)/20:4(5Z,8Z,11Z,14Z)/18:2(9Z,12Z)) (SMP0288019)

Organism: Homo sapiens
Category: Metabolite Pathway / Metabolic

Summary
Cardiolipin (CL) is an important component of the inner mitochondrial membrane where it constitutes about 20% of the total lipid composition. It is essential for the optimal function of numerous enzymes that are involved in mitochondrial energy metabolism (Wikipedia). Cardiolipin biosynthesis occurs mainly in the mitochondria, but there also exists an alternative synthesis route for CDP-diacylglycerol that takes place in the endoplasmic reticulum. This second route may supplement this pathway. All membrane-localized enzymes are coloured dark green in the image. First, dihydroxyacetone phosphate (or glycerone phosphate) from glycolysis is used by the cytosolic enzyme glycerol-3-phosphate dehydrogenase [NAD(+)] to synthesize sn-glycerol 3-phosphate. Second, the mitochondrial outer membrane enzyme glycerol-3-phosphate acyltransferase esterifies an acyl-group to the sn-1 position of sn-glycerol 3-phosphate to form 1-acyl-sn-glycerol 3-phosphate (lysophosphatidic acid or LPA). Third, the enzyme 1-acyl-sn-glycerol-3-phosphate acyltransferase converts LPA into phosphatidic acid (PA or 1,2-diacyl-sn-glycerol 3-phosphate) by esterifying an acyl-group to the sn-2 position of the glycerol backbone. PA is then transferred to the inner mitochondrial membrane to continue cardiolipin synthesis. Fourth, magnesium-dependent phosphatidate cytidylyltransferase catalyzes the conversion of PA into CDP-diacylglycerol. Fifth, CDP-diacylglycerol--glycerol-3-phosphate 3-phosphatidyltransferase synthesizes phosphatidylglycerophosphate (PGP). Sixth, phosphatidylglycerophosphatase and protein-tyrosine phosphatase dephosphorylates PGP to form phosphatidylglycerol (PG). Last, cardiolipin synthase catalyzes the synthesis of cardiolipin by transferring a phosphatidyl group from a second CDP-diacylglycerol to PG. It requires a divalent metal cation cofactor.

Reactions among these elements
1. Dihydroxyacetone phosphate + NADH => Glycerol 3-phosphate + NAD; catalyst: Glycerol-3-phosphate dehydrogenase [NAD(+)], cytoplasmic (GPD1)
2. Docosahexaenoyl-CoA + Glycerol 3-phosphate => Coenzyme A + LysoPA(22:6(4Z,7Z,10Z,13Z,16Z,19Z)/0:0); catalyst: Glycerol-3-phosphate acyltransferase (GPAM)
3. LysoPA(22:6(4Z,7Z,10Z,13Z,16Z,19Z)/0:0) + Docosahexaenoyl-CoA => PA(22:6(4Z,7Z,10Z,13Z,16Z,19Z)/22:6(4Z,7Z,10Z,13Z,16Z,19Z)) + Coenzyme A; catalyst: 1-Acyl-sn-glycerol-3-phosphate acyltransferase epsilon (AGPAT5)
4. Cytidine triphosphate + PA(22:6(4Z,7Z,10Z,13Z,16Z,19Z)/22:6(4Z,7Z,10Z,13Z,16Z,19Z)) => Pyrophosphate + CDP-DG(22:6(4Z,7Z,10Z,13Z,16Z,19Z)/22:6(4Z,7Z,10Z,13Z,16Z,19Z)); catalyst: Phosphatidate cytidylyltransferase 2 (CDS2)
5. CDP-DG(22:6(4Z,7Z,10Z,13Z,16Z,19Z)/22:6(4Z,7Z,10Z,13Z,16Z,19Z)) + Glycerol 3-phosphate => PGP(22:6(4Z,7Z,10Z,13Z,16Z,19Z)/22:6(4Z,7Z,10Z,13Z,16Z,19Z)) + Cytidine monophosphate; catalyst: CDP-diacylglycerol--glycerol-3-phosphate 3-phosphatidyltransferase, mitochondrial (PGS1)

Proteins
Glycerol-3-phosphate dehydrogenase [NAD(+)], cytoplasmic (GPD1, P21695); 1-Acyl-sn-glycerol-3-phosphate acyltransferase epsilon (AGPAT5, Q9NUQ2); Phosphatidate cytidylyltransferase 2 (CDS2, O95674); CDP-diacylglycerol--glycerol-3-phosphate 3-phosphatidyltransferase, mitochondrial (PGS1, Q32NB8); Phosphatidylglycerophosphatase and protein-tyrosine phosphatase 1 (PTPMT1, Q8WUK0); Cardiolipin synthase (CRLS1, Q9UJA2); Glycerol-3-phosphate acyltransferase

Genes in the diagram
GPAM

Metabolites
CDP-DG(20:4(5Z,8Z,11Z,14Z)/18:2(9Z,12Z)); CDP-DG(22:6(4Z,7Z,10Z,13Z,16Z,19Z)/22:6(4Z,7Z,10Z,13Z,16Z,19Z)); Coenzyme A; Cytidine monophosphate; Cytidine triphosphate; Dihydroxyacetone phosphate; Docosahexaenoyl-CoA; Glycerol 3-phosphate; Hydrogen Ion; LysoPA(22:6(4Z,7Z,10Z,13Z,16Z,19Z)/0:0); NAD; NADH; PA(22:6(4Z,7Z,10Z,13Z,16Z,19Z)/22:6(4Z,7Z,10Z,13Z,16Z,19Z)); PG(16:0/16:0); PGP(22:6(4Z,7Z,10Z,13Z,16Z,19Z)/22:6(4Z,7Z,10Z,13Z,16Z,19Z)); Phosphate; Pyrophosphate; Water

References
PMID 16678169, PMID 21173190, PMID 22409430, PMID 18238778, PMID 16460752, PMID 24549054, PMID 7772607, PMID 14702039, PMID 17974005